Vitamin A metabolism in Escherichia coli O157 H7 str 1044
Subsystem of AGORA2 Escherichia coli O157 H7 str 1044, a genome-scale metabolic model of Escherichia coli O157 H7 str 1044, version 2.01. It holds 4 reactions and 9 genes.

- Nicotinamide adenine dinucleotide + All-trans-Retinol ⇌ proton + Nicotinamide adenine dinucleotide - reduced + All-trans-Retinal in the cytosol. Retinol Dehydrogenase (All-Trans) (EC 1.1.1.1, 1.1.1.105), encoded by ECOA_RS13650 or ECOA_RS19715 or ECOA_RS01305 or ECOA_RS07275 or ECOA_RS12160. Rhea 21287; KEGG R02124; MetaNetX MNXR103439.
- All-trans-Retinol ⇌ 11-cis-retinol in the cytosol. Retinol Isomerase (11-Cis) (EC 5.2.1.7), encoded by WP_001216325.1. MetaNetX MNXR104002.
- Palmitoyl-CoA (n-C16:0CoA) + 11-cis-retinol ⇌ 11-Cis-Retinyl-Palmitate + Coenzyme A in the cytosol. Long-Chain-Alcohol O-Fatty-Acyltransferase (EC 2.3.1.75, 2.3.1.76, 2.3.1.135), encoded by ECOA_RS14285 or WP_000582946.1 or WP_000086716.1. KEGG R08381.
- Acyl coenzyme A + All-trans-Retinol ⇌ Retinyl Ester + Coenzyme A + proton in the cytosol. Acyl-CoA:retinol O-acyltransferase, encoded by WP_000086716.1 or WP_000582946.1 or ECOA_RS14285.

Genes: ECOA_RS14285, WP_000582946.1, WP_000086716.1, ECOA_RS13650, ECOA_RS19715, ECOA_RS01305, ECOA_RS07275, ECOA_RS12160, WP_001216325.1